One subsystem of Generated by homology with MetaCyc database (JunGeng/Microbiota-D3), a genome-scale metabolic model of Bacteroides xylanisolvens: 5 reactions and 5 genes.

reaction | equation | compartment | EC | gene rule | PMID
carbonic anhydrase;carbonate dehydratase;beta-carbonic anhydrase | hydrogencarbonate + H+ <=> CO2 + H2O | system | 4.2.1.1 | WP_141409473.1 | 2433278
alanine aminotransferase;alanine:2-oxoglutarate aminotransferase;alanine transaminase;glutamatemdashpyruvate aminotransferase;L-alanine:2-oxoglutarate aminotransferase | 2-oxoglutarate + L-alanine <=> L-glutamate + pyruvate | system | 2.6.1.2 | INE92_RS10360 | -
aspartate aminotransferase;aspartate transaminase | 2-oxoglutarate + L-aspartate <=> L-glutamate + oxaloacetate | system | 2.6.1.1 | INE92_RS15210 | -
phosphoenolpyruvate carboxykinase (ATP) | ATP + oxaloacetate => ADP + CO2 + phosphoenolpyruvate | system | 4.1.1.49 | pckA | -
malate dehydrogenase (oxaloacetate-decarboxylating) (NADP+) | (S)-malate + NADP+ => CO2 + NADPH + pyruvate | system | 1.1.1.40 | WP_008024705.1 | -

Subsystem: C4 photosynthetic carbon assimilation cycle, PEPCK type